L-phenylalanine biosynthesis I in an organism or community that the file does not name
Subsystem of GCA_000156175.1 (dienerlab/2026_strain_course), a genome-scale metabolic model of an organism or community that the file does not name. It holds 11 reactions and 1 gene.

- 2-Oxoglutarate + L-Aspartate ⇌ Oxaloacetate + L-Glutamate in the cytosol. L-Aspartate:2-oxoglutarate aminotransferase (EC 2.6.1.1, 2.6.1.57, 2.6.1.27), encoded by GG692711_1_12.
- 2-Oxoglutarate + L-Tryptophan ⇌ L-Glutamate + Indolepyruvate in the cytosol. L-Tryptophan:2-oxoglutarate aminotransferase (EC 2.6.1.1, 2.6.1.57, 2.6.1.27), encoded by GG692711_1_12.
- 2-Oxoglutarate + L-Phenylalanine ⇌ L-Glutamate + Phenylpyruvate in the cytosol. L-Phenylalanine:2-oxoglutarate aminotransferase (EC 2.6.1.1, 2.6.1.57, 2.6.1.27), encoded by GG692711_1_12.
- 2-Oxoglutarate + L-Tyrosine ⇌ L-Glutamate + p-hydroxyphenylpyruvate in the cytosol. L-Tyrosine:2-oxoglutarate aminotransferase (EC 2.6.1.1, 2.6.1.57, 2.6.1.27), encoded by GG692711_1_12.
- 2-Oxoglutarate + L-Cysteine ⇌ L-Glutamate + Mercaptopyruvate in the cytosol. L-Cysteine:2-oxoglutarate aminotransferase (EC 2.6.1.1, 2.6.1.57, 2.6.1.27), encoded by GG692711_1_12.
- 2-Oxoglutarate + L-Cysteate ⇌ L-Glutamate + 3-Sulfopyruvate in the cytosol. L-Cysteate:2-oxoglutarate aminotransferase (EC 2.6.1.1, 2.6.1.57, 2.6.1.27), encoded by GG692711_1_12.
- 2-Oxoglutarate + 3-Sulfinoalanine ⇌ L-Glutamate + 3-Sulfinopyruvate in the cytosol. 3-Sulfino-L-alanine:2-oxoglutarate aminotransferase (EC 2.6.1.1, 2.6.1.57, 2.6.1.27), encoded by GG692711_1_12.
- 2-Oxoglutarate + 5-Hydroxy-L-tryptophan ⇌ L-Glutamate + 5-Hydroxyindolepyruvate in the cytosol. 5-Hydroxy-L-tryptophan:2-oxoglutarate aminotransferase (EC 2.6.1.1, 2.6.1.57, 2.6.1.27), encoded by GG692711_1_12.
- L-Glutamate + 4-methylthio 2-oxobutyrate ⇌ L-Methionine + 2-Oxoglutarate in the cytosol. 2-keto-4-methylthiobutyrate transamination (EC 2.6.1.1, 2.6.1.57, 2.6.1.27), encoded by GG692711_1_12.
- 2-Oxoglutarate + (2S,4R)-2-amino-4-hydroxypentanedioate ⇌ L-Glutamate + (2R)-2-hydroxy-4-oxopentanedioate in the cytosol. L-erythro-4-Hydroxyglutamate:2-oxoglutarate aminotransferase (EC 2.6.1.1, 2.6.1.57, 2.6.1.27), encoded by GG692711_1_12.
- Oxaloacetate + Pretyrosine ⇌ L-Aspartate + Prephenate in the cytosol. L-arogenate:2-oxoglutarate aminotransferase (EC 2.6.1.1, 2.6.1.57, 2.6.1.27), encoded by GG692711_1_12.